One subsystem of Path2Models BMID000000140609, a genome-scale metabolic model of Corynebacterium kroppenstedtii (strain DSM 44385 / CCUG 35717): 3 reactions and 1 gene.
The model assigns no subsystems; reactions are grouped by the KEGG pathway of their KEGG reaction, so a group may be only a fragment of its pathway. Arrows are two-way because the pipeline did not curate directions.

1. R05297, EC 4.2.1.132, 4.2.1.80
   2-Hydroxy-cis-hex-2,4-dienoate + H2O <=> 4-hydroxy-2-oxohexanoate  (intracellular)

2. R05298, EC 4.1.3.-, 4.1.3.39
   pyruvate + propanal <=> 4-hydroxy-2-oxohexanoate  (intracellular)

3. acetaldehyde:NAD+ oxidoreductase (CoA-acetylating), EC 1.2.1.10
   H(+) + NADH(2-) + acetyl-CoA(4-) <=> CoA + acetaldehyde + NAD(+)  (intracellular)
   Genes: MetaCyc_GI7D_143_MONOMER

Subsystem: Xylene degradation